AOryzifermentans (Anna-cell/mimeco): tetrapyrrole biosynthesis II (from glycine)
Organism: an organism or community that the file does not name
5 reactions and 3 genes.

1. Succinyl-CoA:glycine C-succinyl-transferase(decarboxylating), EC 2.3.1.37
   H+ + Glycine + Succinyl-CoA => CO2 + 5-Aminolevulinate + CoA  (cytosol)
   Genes: WP_006116631.1
   KEGG R00830; MetaNetX MNXR95695

2. 5-aminolevulinate hydro-lyase (adding 5-aminolevulinate and cyclizing; porphobilinogen-forming), EC 4.2.1.24
   2 5-Aminolevulinate => 2 H2O + H+ + Porphobilinogen  (cytosol)
   Genes: WP_006117461.1
   KEGG R00036; MetaNetX MNXR103095

3. porphobilinogen:(4-[2-carboxyethyl]-3-[carboxymethyl]pyrrol-2-yl)methyltransferase (hydrolysing), EC 2.5.1.61, 4.3.1.8
   H2O + 4 Porphobilinogen => 4 NH3 + Hydroxymethylbilane  (cytosol)
   Genes: WP_035353999.1
   KEGG R00084; MetaNetX MNXR100658

4. Succinyl-CoA:glycine C-succinyl-transferase(decarboxylating), EC 2.3.1.37
   Glycine + Succinyl-CoA <=> CoA + 2-Amino-3-oxoadipate  (cytosol)
   Genes: WP_006116631.1

5. Succinyl-CoA:glycine C-succinyl-transferase(decarboxylating), EC 2.3.1.37
   H+ + 2-Amino-3-oxoadipate => CO2 + 5-Aminolevulinate  (cytosol)
   Genes: WP_006116631.1